Pyruvate metabolism in Aliivibrio salmonicida LFI1238
Subsystem of EMBL GEMs Aliivibrio salmonicida LFI1238, a genome-scale metabolic model of Aliivibrio salmonicida LFI1238. It holds 9 reactions and 12 genes.
The model file names no subsystems; reactions are grouped by the subsystem or pathway that their identifiers have in BiGG, VMH, KEGG or MetaCyc, so a group may be only a fragment of its pathway.

1. Acetate kinase, EC 2.7.2.15
   Acetate + ATP <-> Acetyl phosphate + ADP  (cytosol)
   Genes: WP_012550305.1 or WP_012550643.1 or WP_085941891.1

2. Phosphotransacetylase, EC 2.3.1.8
   Acetyl-CoA + Phosphate <-> Acetyl phosphate + CoA  (cytosol)
   Genes: WP_012550644.1

3. Acetyl-CoA synthetase, EC 6.2.1.1
   Acetate + ATP + CoA -> Acetyl-CoA + AMP + Diphosphate  (cytosol)
   Genes: WP_012551264.1

4. Acetaldehyde dehydrogenase (acetylating), EC 1.2.1.10
   Acetaldehyde + CoA + NAD+ <-> Acetyl-CoA + H+ + NADH  (cytosol)
   Genes: WP_012550430.1

5. Acetaldehyde dehydrogenase
   Acetyl-CoA + 2 H+ + 2 NADH -> CoA + Ethanol + 2 NAD+  (cytosol)
   Genes: WP_012550430.1

6. Alcohol dehydrogenase (ethanol), EC 1.1.1.71
   Ethanol + NAD+ <-> Acetaldehyde + H+ + NADH  (cytosol)
   Genes: WP_012549549.1 or WP_012550430.1 or WP_012551373.1

7. Aldose reductase (acetol)
   Acetol + H+ + NADPH -> (S)-Propane-1,2-diol + NADP+  (cytosol)

8. Oxaloacetate decarboxylase, EC 4.1.1.3
   H+ + Oxaloacetate -> CO2 + Pyruvate  (cytosol)
   Genes: WP_012551363.1

9. Pyruvate formate lyase, EC 2.3.1.54
   CoA + Pyruvate -> Acetyl-CoA + Formate  (cytosol)
   Genes: WP_012550516.1 or WP_012551024.1 or (WP_012550515.1 and WP_012550516.1) or (WP_012550515.1 and WP_012551024.1) or (WP_012550515.1 and WP_012550516.1 and WP_012551024.1)

Genes: WP_012550430.1, WP_012550305.1, WP_012550643.1, WP_085941891.1, WP_012551264.1, WP_012549549.1, WP_012551373.1, WP_012551363.1, WP_012550516.1, WP_012551024.1, WP_012550515.1, WP_012550644.1